Pathway: Biosynthesis of secondary metabolites - Corynebacterium fournieri (part 2 of 2)
KEGG pathway cfou01110
Organism: Corynebacterium fournieri (Prokaryotes > Bacteria > Actinomycetota > Corynebacterium)
The steps and any description are KEGG's general ones. This genome's genes are matched to them by orthology.

Further reactions
Oxaloacetate <=> Phosphoenolpyruvate. GTP + Oxaloacetate <=> GDP + Phosphoenolpyruvate + CO2 (R00431, EC 4.1.1.32). Catalysed by phosphoenolpyruvate carboxykinase (GTP): pckG (CFOUR_10210).
Oxaloacetate <=> Phosphoenolpyruvate. ITP + Oxaloacetate <=> IDP + Phosphoenolpyruvate + CO2 (R00726, EC 4.1.1.32). Catalysed by phosphoenolpyruvate carboxykinase (GTP): pckG.
L-Tyrosine <=> 3-(4-Hydroxyphenyl)pyruvate. L-Tyrosine + 2-Oxoglutarate <=> 3-(4-Hydroxyphenyl)pyruvate + L-Glutamate (R00734, EC 2.6.1.9). Catalysed by histidinol-phosphate aminotransferase: pat1, pat2.
Isopentenyl diphosphate + Geranyl diphosphate <=> 2-cis,6-trans-Farnesyl diphosphate. Geranyl diphosphate + Isopentenyl diphosphate <=> 2-cis,6-trans-Farnesyl diphosphate + Diphosphate (R08528, EC 2.5.1.68). Catalysed by short-chain Z-isoprenyl diphosphate synthase: uppS (CFOUR_03950).
Dimethylallyl diphosphate <=> tRNA containing 6-isopentenyladenosine. Dimethylallyl diphosphate + tRNA adenine <=> Diphosphate + tRNA containing 6-isopentenyladenosine (R01122, EC 2.5.1.75). Catalysed by tRNA dimethylallyltransferase: miaA (CFOUR_06720).
Dimethylallyl diphosphate <=> 1-Hydroxy-2-methyl-2-butenyl 4-diphosphate. Dimethylallyl diphosphate + 2 Oxidized ferredoxin + H2O <=> 1-Hydroxy-2-methyl-2-butenyl 4-diphosphate + 2 Reduced ferredoxin + 2 H+ (R08210, EC 1.17.7.4). Catalysed by 4-hydroxy-3-methylbut-2-en-1-yl diphosphate reductase: ispH.
2,3-Dihydroxybenzoate <=> Enterochelin. 6 ATP + 3 2,3-Dihydroxybenzoate + 3 L-Serine <=> Enterochelin + 6 AMP + 6 Diphosphate (R07644, EC 6.3.2.14). Catalysed by enterobactin synthetase component D / holo-[acyl-carrier protein] synthase: npt (CFOUR_06935).
(S)-2-Acetolactate <=> (R)-Acetoin. (S)-2-Acetolactate <=> (R)-Acetoin + CO2 (R02948, EC 4.1.1.5). Catalysed by acetolactate decarboxylase: alsD (CFOUR_02465).
L-Valine <=> 3-Methyl-2-oxobutanoic acid. L-Valine + Pyruvate <=> 3-Methyl-2-oxobutanoic acid + L-Alanine (R01215, EC 2.6.1.66). Catalysed by alanine-synthesizing transaminase: alaA (CFOUR_10090).
2-Oxoglutarate <=> Succinyl-CoA. 2-Oxoglutarate + CoA + NAD+ <=> Succinyl-CoA + CO2 + NADH + H+ (R08549, EC 1.2.1.105). Catalysed by dihydrolipoyl dehydrogenase: lpd; multifunctional 2-oxoglutarate metabolism enzyme: odhA (CFOUR_04400).
L-Glutamate <=> L-Glutamyl 5-phosphate. ATP + L-Glutamate <=> ADP + L-Glutamyl 5-phosphate (R00239, EC 2.7.2.11). Catalysed by glutamate 5-kinase: proB (CFOUR_08610).
L-Glutamate <=> N-Acetyl-L-glutamate. Acetyl-CoA + L-Glutamate <=> CoA + N-Acetyl-L-glutamate (R00259, EC 2.3.1.1). Catalysed by glutamate N-acetyltransferase / amino-acid N-acetyltransferase: argJ (CFOUR_05390); N-acetylglutamate synthase: CFOUR_09770.
N-Acetyl-L-glutamate <=> N-Acetyl-L-glutamate 5-phosphate. ATP + N-Acetyl-L-glutamate <=> ADP + N-Acetyl-L-glutamate 5-phosphate (R02649, EC 2.7.2.8). Catalysed by acetylglutamate kinase: argB (CFOUR_05395).
Uroporphyrinogen I <=> Coproporphyrinogen I. Uroporphyrinogen I <=> Coproporphyrinogen I + 4 CO2 (R04972, EC 4.1.1.37). Catalysed by uroporphyrinogen decarboxylase: hemE.
Coproporphyrinogen III <=> Coproporphyrin III. Coproporphyrinogen III + 3 Oxygen <=> Coproporphyrin III + 3 Hydrogen peroxide (R04178, EC 1.3.3.15). Catalysed by protoporphyrinogen/coproporphyrinogen III oxidase: hemY.
Heme <=> Heme O. Heme + H2O + trans,trans-Farnesyl diphosphate <=> Heme O + Diphosphate (R07411, EC 2.5.1.141). Catalysed by heme o synthase: ctaB (CFOUR_06055).
Heme O <=> Heme A. Heme O + H2O + 2 Acceptor <=> Heme A + 2 Reduced acceptor (R07412, EC 1.17.99.9). Catalysed by heme a synthase: ctaA (CFOUR_06045).
3-Phospho-D-glycerate <=> 3-Phospho-D-glyceroyl phosphate. ATP + 3-Phospho-D-glycerate <=> ADP + 3-Phospho-D-glyceroyl phosphate (R01512, EC 2.7.2.3). Catalysed by phosphoglycerate kinase: pgk (CFOUR_06095).
3-Phospho-D-glycerate <=> 3-Phosphonooxypyruvate. 3-Phospho-D-glycerate + NAD+ <=> 3-Phosphonooxypyruvate + NADH + H+ (R01513, EC 1.1.1.95). Catalysed by D-3-phosphoglycerate dehydrogenase / 2-oxoglutarate reductase: serA (CFOUR_04990).
L-Serine <=> Pyruvate. L-Serine <=> Pyruvate + Ammonia (R00220, EC 4.3.1.17, 4.3.1.19). Catalysed by L-serine dehydratase: sdaB (CFOUR_06345); threonine dehydratase: ilvA (CFOUR_07435).
O-Phospho-L-serine <=> 3-Phosphonooxypyruvate. O-Phospho-L-serine + 2-Oxoglutarate <=> 3-Phosphonooxypyruvate + L-Glutamate (R04173, EC 2.6.1.52). Catalysed by phosphoserine aminotransferase: serC (CFOUR_03140).
L-Cystathionine <=> L-Homocysteine. L-Cystathionine + H2O <=> L-Homocysteine + Ammonia + Pyruvate (R01286, EC 4.4.1.13). Catalysed by cysteine-S-conjugate beta-lyase: patB (CFOUR_08445).
2-(2'-Methylthio)ethylmalic acid <=> 3-(2'-Methylthio)ethylmalic acid (R08620, EC 4.2.1.170). Catalysed by 3-isopropylmalate/(R)-2-methylmalate dehydratase large subunit: leuC.
2-Oxo-5-methylthiopentanoic acid <=> Homomethionine. 2-Oxo-5-methylthiopentanoic acid + L-Amino acid <=> Homomethionine + 2-Oxo acid (R08622, EC 2.6.1.-). Catalysed by branched-chain amino acid aminotransferase: ilvE.
L-Homocysteine <=> L-Methionine. 5-Methyltetrahydropteroyltri-L-glutamate + L-Homocysteine <=> Tetrahydropteroyltri-L-glutamate + L-Methionine (R04405, EC 2.1.1.14). Catalysed by 5-methyltetrahydropteroyltriglutamate--homocysteine methyltransferase: metE (CFOUR_00135).
D-Glycerate <=> 2-Phospho-D-glycerate. D-Glycerate + ATP <=> 2-Phospho-D-glycerate + ADP (R08572, EC 2.7.1.165). Catalysed by glycerate 2-kinase: garK (CFOUR_07270).
2-Phospho-D-glycerate <=> Phosphoenolpyruvate. 2-Phospho-D-glycerate <=> Phosphoenolpyruvate + H2O (R00658, EC 4.2.1.11). Catalysed by enolase 1/2/3: eno (CFOUR_08220).
2-Phospho-D-glycerate <=> 3-Phospho-D-glycerate (R01518, EC 5.4.2.11). Catalysed by 2,3-bisphosphoglycerate-dependent phosphoglycerate mutase: gpmA (CFOUR_01065).
Ammonia <=> L-Glutamine. L-Glutamine + H2O <=> L-Glutamate + Ammonia (R00256, EC 3.5.1.2, 6.3.5.5). Catalysed by carbamoyl-phosphate synthase large subunit: carB; carbamoyl-phosphate synthase small subunit: carA1; phosphoribosylformylglycinamidine synthase subunit PurQ / glutaminase: purQ (CFOUR_09315).
L-Proline <=> (S)-1-Pyrroline-5-carboxylate. L-Proline + NAD+ <=> (S)-1-Pyrroline-5-carboxylate + NADH + H+ (R01248, EC 1.5.1.2). Catalysed by pyrroline-5-carboxylate reductase: proC (CFOUR_01095).
L-Proline <=> (S)-1-Pyrroline-5-carboxylate. L-Proline + NADP+ <=> (S)-1-Pyrroline-5-carboxylate + NADPH + H+ (R01251, EC 1.5.1.2). Catalysed by pyrroline-5-carboxylate reductase: proC.
L-Proline <=> (S)-1-Pyrroline-5-carboxylate. L-Proline + Quinone <=> (S)-1-Pyrroline-5-carboxylate + Hydroquinone (R01253, EC 1.5.5.2). Catalysed by RHH-type transcriptional regulator, proline utilization regulon repressor / proline dehydrogenase / delta 1-pyrroline-5-carboxylate dehydrogenase: putA (CFOUR_06640).
ATP + Glycerol <=> ADP + sn-Glycerol 3-phosphate (R00847, EC 2.7.1.30). Catalysed by glycerol kinase: glpK (CFOUR_10400).
Links sn-Glycerol 3-phosphate and Glycerol. sn-Glycerol 3-phosphate + H2O <=> Glycerol + Orthophosphate (R00841, EC 3.1.3.21). Catalysed by glycerol-1-phosphatase: yutF (CFOUR_05470).
Links Glycerol and Glycerone. Glycerol + NAD+ <=> Glycerone + NADH + H+ (R01034, EC 1.1.1.6). Catalysed by glycerol dehydrogenase: gldA (CFOUR_04640).
Phosphatidate <=> CDP-diacylglycerol. CTP + Phosphatidate <=> Diphosphate + CDP-diacylglycerol (R01799, EC 2.7.7.41). Catalysed by phosphatidate cytidylyltransferase: cdsA (CFOUR_07090).
Phosphatidate <=> 1-Acyl-sn-glycerol 3-phosphate. Phosphatidate + CoA <=> 1-Acyl-sn-glycerol 3-phosphate + Acyl-CoA (R02241, EC 2.3.1.51). Catalysed by 1-acyl-sn-glycerol-3-phosphate acyltransferase: CFOUR_07660.
Phosphatidylcholine <=> 1,2-Diacyl-sn-glycerol. Phosphatidylcholine + H2O <=> 1,2-Diacyl-sn-glycerol + Choline phosphate (R01312, EC 3.1.4.3). Catalysed by phospholipase C: plcN (CFOUR_08505).
Links Triacylglycerol and 1,2-Diacyl-sn-glycerol. Triacylglycerol + CoA <=> 1,2-Diacyl-sn-glycerol + Acyl-CoA (R02251, EC 2.3.1.20). Catalysed by diacylglycerol O-acyltransferase / trehalose O-mycolyltransferase / mycolyltransferase Ag85: fbpC1 (CFOUR_05050), fbpC3 (CFOUR_10285).
Phosphatidylethanolamine <=> 1,2-Diacyl-sn-glycerol. Phosphatidylethanolamine + H2O <=> 1,2-Diacyl-sn-glycerol + Ethanolamine phosphate (R02052, EC 3.1.4.3). Catalysed by phospholipase C: plcN.
ADP <=> ATP. ATP + NDP <=> ADP + Nucleoside triphosphate (R00331, EC 2.7.4.6). Catalysed by nucleoside-diphosphate kinase: ndk (CFOUR_08640).
L-Glutamate 5-semialdehyde <=> L-Glutamyl 5-phosphate. L-Glutamate 5-semialdehyde + Orthophosphate + NADP+ <=> L-Glutamyl 5-phosphate + NADPH + H+ (R03313, EC 1.2.1.41). Catalysed by glutamate-5-semialdehyde dehydrogenase: proA (CFOUR_08600).
N-Acetyl-L-glutamate 5-semialdehyde <=> N-Acetyl-L-glutamate 5-phosphate. N-Acetyl-L-glutamate 5-semialdehyde + Orthophosphate + NADP+ <=> N-Acetyl-L-glutamate 5-phosphate + NADPH + H+ (R03443, EC 1.2.1.38). Catalysed by N-acetyl-gamma-glutamyl-phosphate reductase: argC (CFOUR_05385).
sn-Glycerol 3-phosphate <=> Glycerone phosphate. sn-Glycerol 3-phosphate + NAD+ <=> Glycerone phosphate + NADH + H+ (R00842, EC 1.1.1.94). Catalysed by glycerol-3-phosphate dehydrogenase (NAD(P)+): gpsA (CFOUR_05145).
sn-Glycerol 3-phosphate <=> Glycerone phosphate. sn-Glycerol 3-phosphate + NADP+ <=> Glycerone phosphate + NADPH + H+ (R00844, EC 1.1.1.94). Catalysed by glycerol-3-phosphate dehydrogenase (NAD(P)+): gpsA.
D-Ribulose 5-phosphate <=> D-Xylulose 5-phosphate (R01529, EC 5.1.3.1). Catalysed by ribulose-phosphate 3-epimerase: rpe (CFOUR_06150).
2-Polyprenyl-6-methoxy-1,4-benzoquinone <=> 2-Polyprenyl-3-methyl-6-methoxy-1,4-benzoquinone. 2-Polyprenyl-6-methoxy-1,4-benzoquinone + S-Adenosyl-L-methionine <=> 2-Polyprenyl-3-methyl-6-methoxy-1,4-benzoquinone + S-Adenosyl-L-homocysteine (R08774). Catalysed by demethylmenaquinone methyltransferase / 2-methoxy-6-polyprenyl-1,4-benzoquinol methylase: ubiE.
D-Fructose 6-phosphate <=> D-Fructose 1,6-bisphosphate. ATP + D-Fructose 6-phosphate <=> ADP + D-Fructose 1,6-bisphosphate (R00756, EC 2.7.1.11). Catalysed by ATP-dependent phosphofructokinase / diphosphate-dependent phosphofructokinase: pfkA (CFOUR_04900).
D-Fructose 1,6-bisphosphate <=> Glycerone phosphate + D-Glyceraldehyde 3-phosphate (R01068, EC 4.1.2.13). Catalysed by fructose-bisphosphate aldolase, class I: fda (CFOUR_10520); fructose-bisphosphate aldolase, class II: fba (CFOUR_09865).
D-Glyceraldehyde 3-phosphate <=> Glycerone phosphate (R01015, EC 5.3.1.1). Catalysed by triosephosphate isomerase (TIM): tpiA (CFOUR_06090).
D-Glyceraldehyde 3-phosphate <=> 3-Phospho-D-glyceroyl phosphate. D-Glyceraldehyde 3-phosphate + Orthophosphate + NAD+ <=> 3-Phospho-D-glyceroyl phosphate + NADH + H+ (R01061, EC 1.2.1.12, 1.2.1.59). Catalysed by glyceraldehyde 3-phosphate dehydrogenase (phosphorylating): gap1 (CFOUR_03575), gap2 (CFOUR_06100); glyceraldehyde-3-phosphate dehydrogenase (NAD(P)+) (phosphorylating): CFOUR_10515.
D-Glyceraldehyde 3-phosphate <=> 3-Phospho-D-glyceroyl phosphate. D-Glyceraldehyde 3-phosphate + Orthophosphate + NADP+ <=> 3-Phospho-D-glyceroyl phosphate + NADPH + H+ (R01063, EC 1.2.1.59). Catalysed by glyceraldehyde-3-phosphate dehydrogenase (NAD(P)+) (phosphorylating): CFOUR_10515.
D-Glyceraldehyde 3-phosphate + D-Fructose 6-phosphate <=> D-Erythrose 4-phosphate + D-Xylulose 5-phosphate. D-Fructose 6-phosphate + D-Glyceraldehyde 3-phosphate <=> D-Erythrose 4-phosphate + D-Xylulose 5-phosphate (R01067, EC 2.2.1.1). Catalysed by transketolase: tkt (CFOUR_06060).
D-Glyceraldehyde 3-phosphate + Sedoheptulose 7-phosphate <=> D-Xylulose 5-phosphate + D-Ribose 5-phosphate. Sedoheptulose 7-phosphate + D-Glyceraldehyde 3-phosphate <=> D-Ribose 5-phosphate + D-Xylulose 5-phosphate (R01641, EC 2.2.1.1). Catalysed by transketolase: tkt.
D-Ribose 5-phosphate <=> 5-Phospho-alpha-D-ribose 1-diphosphate. ATP + D-Ribose 5-phosphate <=> AMP + 5-Phospho-alpha-D-ribose 1-diphosphate (R01049, EC 2.7.6.1). Catalysed by ribose-phosphate pyrophosphokinase: prs (CFOUR_03730).
D-Ribose 5-phosphate <=> D-Ribulose 5-phosphate (R01056, EC 5.3.1.6). Catalysed by ribose 5-phosphate isomerase B: rpiB (CFOUR_08785).
D-Glyceraldehyde 3-phosphate + Sedoheptulose 7-phosphate <=> D-Erythrose 4-phosphate + D-Fructose 6-phosphate. Sedoheptulose 7-phosphate + D-Glyceraldehyde 3-phosphate <=> D-Erythrose 4-phosphate + D-Fructose 6-phosphate (R08575, EC 2.2.1.2). Catalysed by transaldolase: tal (CFOUR_06065).
D-Fructose 6-phosphate <=> D-Fructose 1,6-bisphosphate. D-Fructose 1,6-bisphosphate + H2O <=> D-Fructose 6-phosphate + Orthophosphate (R00762, EC 3.1.3.11). Catalysed by fructose-1,6-bisphosphatase II: glpX (CFOUR_04015).
D-Fructose 6-phosphate <=> D-Fructose 1,6-bisphosphate. Diphosphate + D-Fructose 6-phosphate <=> Orthophosphate + D-Fructose 1,6-bisphosphate (R00764, EC 2.7.1.90). Catalysed by ATP-dependent phosphofructokinase / diphosphate-dependent phosphofructokinase: pfkA.
2-Oxoadipate <=> Glutaryl-CoA. 2-Oxoadipate + CoA + NAD+ <=> Glutaryl-CoA + CO2 + NADH + H+ (R01933, EC 1.2.1.-). Catalysed by dihydrolipoyl dehydrogenase: lpd.
Indole <=> L-Tryptophan. L-Serine + Indole <=> L-Tryptophan + H2O (R00674, EC 4.2.1.20). Catalysed by tryptophan synthase alpha chain: trpA; tryptophan synthase beta chain: trpB.
Propanoyl-CoA <=> (S)-Methylmalonyl-CoA. ATP + Propanoyl-CoA + HCO3- <=> ADP + Orthophosphate + (S)-Methylmalonyl-CoA (R01859, EC 6.4.1.3). Catalysed by acetyl-CoA/propionyl-CoA/long-chain acyl-CoA carboxylase, biotin carboxylase, biotin carboxyl carrier protein: accA1, accC2; propionyl-CoA/long-chain acyl-CoA carboxylase carboxyl transferase subunit: accD1 (CFOUR_02430); acyl-CoA carboxylase epsilon subunit: CFOUR_02425.
Prephenate <=> 3-(4-Hydroxyphenyl)pyruvate. Prephenate + NAD+ <=> 3-(4-Hydroxyphenyl)pyruvate + CO2 + NADH + H+ (R01728, EC 1.3.1.12). Catalysed by prephenate dehydrogenase: CFOUR_00545.
Isocitrate <=> Oxalosuccinate. Isocitrate + NADP+ <=> Oxalosuccinate + NADPH + H+ (R01899, EC 1.1.1.42). Catalysed by isocitrate dehydrogenase: icd (CFOUR_02225).
Oxalosuccinate <=> 2-Oxoglutarate. Oxalosuccinate <=> 2-Oxoglutarate + CO2 (R00268, EC 1.1.1.42). Catalysed by isocitrate dehydrogenase: icd.
(S)-Malate <=> Oxaloacetate. (S)-Malate + Quinone <=> Oxaloacetate + Hydroquinone (R00361, EC 1.1.5.4). Catalysed by malate dehydrogenase (quinone): mqo (CFOUR_07030).
(S)-Malate <=> Fumarate. (S)-Malate <=> Fumarate + H2O (R01082, EC 4.2.1.2). Catalysed by fumarate hydratase, class II: fumC (CFOUR_04000).
D-Glucose 1-phosphate <=> alpha-D-Glucose 6-phosphate (R00959, EC 5.4.2.2). Catalysed by phosphoglucomutase: pgm (CFOUR_09090).
alpha-D-Glucose 6-phosphate <=> beta-D-Glucose 6-phosphate (R02739, EC 5.3.1.9). Catalysed by glucose-6-phosphate isomerase: pgi (CFOUR_03245).
beta-D-Glucose 6-phosphate <=> D-Glucono-1,5-lactone 6-phosphate. beta-D-Glucose 6-phosphate + NADP+ <=> D-Glucono-1,5-lactone 6-phosphate + NADPH + H+ (R02736, EC 1.1.1.363, 1.1.1.49). Catalysed by glucose-6-phosphate 1-dehydrogenase: zwf (CFOUR_06070).
D-Glucono-1,5-lactone 6-phosphate <=> 6-Phospho-D-gluconate. D-Glucono-1,5-lactone 6-phosphate + H2O <=> 6-Phospho-D-gluconate (R02035, EC 3.1.1.31). Catalysed by 6-phosphogluconolactonase: pgl (CFOUR_06080).
6-Phospho-D-gluconate <=> D-Ribulose 5-phosphate. 6-Phospho-D-gluconate + NADP+ <=> D-Ribulose 5-phosphate + CO2 + NADPH + H+ (R01528, EC 1.1.1.44). Catalysed by 6-phosphogluconate dehydrogenase: gndA (CFOUR_05650).
6-Phospho-D-gluconate <=> D-Ribulose 5-phosphate. 6-Phospho-D-gluconate + NAD+ <=> D-Ribulose 5-phosphate + CO2 + NADH + H+ (R10221, EC 1.1.1.343). Catalysed by 6-phosphogluconate dehydrogenase: gndA.
beta-D-Glucose 6-phosphate <=> D-Glucono-1,5-lactone 6-phosphate. beta-D-Glucose 6-phosphate + NAD+ <=> D-Glucono-1,5-lactone 6-phosphate + NADH + H+ (R10907, EC 1.1.1.363). Catalysed by glucose-6-phosphate 1-dehydrogenase: zwf.
alpha-D-Glucose 6-phosphate <=> beta-D-Fructose 6-phosphate (R02740, EC 5.3.1.9). Catalysed by glucose-6-phosphate isomerase: pgi.
alpha-D-Glucose 6-phosphate <=> D-Fructose 6-phosphate (R13199, EC 5.3.1.9). Catalysed by glucose-6-phosphate isomerase: pgi.
D-Glucose 1-phosphate <=> D-Glucose 6-phosphate (R08639, EC 5.4.2.2). Catalysed by phosphoglucomutase: pgm.
D-Glucose 6-phosphate <=> D-Glucose. ATP + D-Glucose <=> ADP + D-Glucose 6-phosphate (R00299, EC 2.7.1.2). Catalysed by glucokinase: glkA (CFOUR_07665).
D-Glucose 6-phosphate <=> D-Fructose 6-phosphate (R00771, EC 5.3.1.9). Catalysed by glucose-6-phosphate isomerase: pgi.
1D-myo-Inositol 3-phosphate <=> myo-Inositol. 1D-myo-Inositol 3-phosphate + H2O <=> myo-Inositol + Orthophosphate (R01187, EC 3.1.3.25). Catalysed by myo-inositol-1(or 4)-monophosphatase: impA (CFOUR_07355).
Starch <=> D-Glucose 1-phosphate. Starch + Orthophosphate <=> Amylose + D-Glucose 1-phosphate (R02111, EC 2.4.1.1). Catalysed by glycogen phosphorylase: malP (CFOUR_07290); 4-alpha-glucanotransferase: malQ (CFOUR_08400).
L-Homoserine <=> O-Succinyl-L-homoserine. Succinyl-CoA + L-Homoserine <=> CoA + O-Succinyl-L-homoserine (R01777, EC 2.3.1.46). Catalysed by homoserine O-acetyltransferase/O-succinyltransferase: metX (CFOUR_02210).
O-Succinyl-L-homoserine <=> Succinate + L-Cystathionine. O-Succinyl-L-homoserine + L-Cysteine <=> L-Cystathionine + Succinate (R03260, EC 2.5.1.48). Catalysed by cystathionine gamma-synthase: metB (CFOUR_08800).
Succinate <=> Fumarate. Quinone + Succinate <=> Hydroquinone + Fumarate (R02164, EC 1.3.5.1). Catalysed by succinate dehydrogenase flavoprotein subunit: frdA (CFOUR_00985); succinate dehydrogenase iron-sulfur subunit: frdB (CFOUR_00990); succinate dehydrogenase cytochrome b subunit: CFOUR_00980.
Succinate <=> Succinyl-CoA. Succinyl-CoA + Acetate <=> Acetyl-CoA + Succinate (R10343, EC 2.8.3.18). Catalysed by succinyl-CoA:acetate CoA-transferase: cat1 (CFOUR_09220).
L-Threonine <=> 2-Oxobutanoate. L-Threonine <=> 2-Oxobutanoate + Ammonia (R00996, EC 4.3.1.19). Catalysed by threonine dehydratase: ilvA.
Fe-coproporphyrin III <=> Coproporphyrin III. Fe-coproporphyrin III + 2 H+ <=> Coproporphyrin III + Fe2+ (R11329, EC 4.99.1.9). Catalysed by protoporphyrin/coproporphyrin ferrochelatase: hemH.
Aminofructose 6-phosphate <=> Iminoerythrose 4-phosphate. Aminofructose 6-phosphate + D-Ribose 5-phosphate <=> Iminoerythrose 4-phosphate + Sedoheptulose 7-phosphate (R06590, EC 2.2.1.1). Catalysed by transketolase: tkt.
AMP <=> ADP. ATP + AMP <=> 2 ADP (R00127, EC 2.7.4.3). Catalysed by adenylate kinase: adk (CFOUR_01855).
IMP <=> 1-(5'-Phosphoribosyl)-5-formamido-4-imidazolecarboxamide. IMP + H2O <=> 1-(5'-Phosphoribosyl)-5-formamido-4-imidazolecarboxamide (R01127, EC 3.5.4.10). Catalysed by phosphoribosylaminoimidazolecarboxamide formyltransferase / IMP cyclohydrolase: purH (CFOUR_03285).
IMP <=> Xanthosine 5'-phosphate. IMP + NAD+ + H2O <=> Xanthosine 5'-phosphate + NADH + H+ (R01130, EC 1.1.1.205). Catalysed by IMP dehydrogenase: guaB (CFOUR_02055), CFOUR_02060.
Xanthosine 5'-phosphate <=> Xanthine. Xanthosine 5'-phosphate + Diphosphate <=> Xanthine + 5-Phospho-alpha-D-ribose 1-diphosphate (R02142, EC 2.4.2.8). Catalysed by hypoxanthine phosphoribosyltransferase: hpt (CFOUR_09580).
Xanthosine 5'-phosphate <=> Xanthosine. Xanthosine 5'-phosphate + H2O <=> Xanthosine + Orthophosphate (R02719, EC 3.1.3.5). Catalysed by 5'-nucleotidase: yhcR1 (CFOUR_04115), yhcR2 (CFOUR_06370); 5'-nucleotidase: nagD (CFOUR_07965).
Xanthosine <=> Xanthine. Xanthosine + H2O <=> Xanthine + D-Ribose (R02143, EC 3.2.2.1). Catalysed by purine nucleosidase: rihA1 (CFOUR_04440).
L-Asparagine <=> L-Aspartate. L-Asparagine + H2O <=> L-Aspartate + Ammonia (R00485, EC 3.5.1.1). Catalysed by L-asparaginase: ansA (CFOUR_07500).
Sulfate <=> Adenylyl sulfate. ATP + Sulfate <=> Diphosphate + Adenylyl sulfate (R00529, EC 2.7.7.4). Catalysed by sulfate adenylyltransferase subunit 1: cysNC (CFOUR_10010); sulfate adenylyltransferase subunit 2: cysD (CFOUR_10015).
L-Asparagine <=> L-Aspartate. ATP + L-Aspartate + L-Glutamine + H2O <=> AMP + Diphosphate + L-Asparagine + L-Glutamate (R00578, EC 6.3.5.4). Catalysed by asparagine synthase (glutamine-hydrolysing): asnB (CFOUR_07715).
(S)-Lactate <=> Pyruvate. (S)-Lactate + NAD+ <=> Pyruvate + NADH + H+ (R00703, EC 1.1.1.27). Catalysed by L-lactate dehydrogenase: ldhA (CFOUR_04485).
Ethanol <=> Acetaldehyde. Ethanol + NAD+ <=> Acetaldehyde + NADH + H+ (R00754, EC 1.1.1.1). Catalysed by alcohol dehydrogenase, propanol-preferring: adh (CFOUR_09900).
5-Phosphoribosylamine <=> 5-Phospho-alpha-D-ribose 1-diphosphate. 5-Phosphoribosylamine + Diphosphate + L-Glutamate <=> L-Glutamine + 5-Phospho-alpha-D-ribose 1-diphosphate + H2O (R01072, EC 2.4.2.14). Catalysed by amidophosphoribosyltransferase: purF (CFOUR_09295).
L-Leucine <=> 4-Methyl-2-oxopentanoate. L-Leucine + 2-Oxoglutarate <=> 4-Methyl-2-oxopentanoate + L-Glutamate (R01090, EC 2.6.1.42). Catalysed by branched-chain amino acid aminotransferase: ilvE.
beta-D-Glucose <=> beta-D-Glucose 6-phosphate. ATP + beta-D-Glucose <=> ADP + beta-D-Glucose 6-phosphate (R01600, EC 2.7.1.2). Catalysed by glucokinase: glkA.
beta-D-Glucose <=> beta-D-Glucose 6-phosphate. Polyphosphate + beta-D-Glucose <=> Polyphosphate + beta-D-Glucose 6-phosphate (R02187, EC 2.7.1.63). Catalysed by polyphosphate glucokinase: ppgK (CFOUR_06560).
Apo-[acyl-carrier protein] <=> Acyl-carrier protein. CoA + Apo-[acyl-carrier protein] <=> Adenosine 3',5'-bisphosphate + Acyl-carrier protein (R01625, EC 2.7.8.7). Catalysed by enterobactin synthetase component D / holo-[acyl-carrier protein] synthase: npt.
alpha-D-Glucose <=> alpha-D-Glucose 6-phosphate. ATP + alpha-D-Glucose <=> ADP + alpha-D-Glucose 6-phosphate (R01786, EC 2.7.1.2). Catalysed by glucokinase: glkA.
alpha-D-Glucose <=> alpha-D-Glucose 6-phosphate. Polyphosphate + alpha-D-Glucose <=> Polyphosphate + alpha-D-Glucose 6-phosphate (R02189, EC 2.7.1.63). Catalysed by polyphosphate glucokinase: ppgK.
N-Acetylornithine <=> N-Acetyl-L-glutamate 5-semialdehyde. N-Acetylornithine + 2-Oxoglutarate <=> N-Acetyl-L-glutamate 5-semialdehyde + L-Glutamate (R02283, EC 2.6.1.11). Catalysed by acetylornithine/N-succinyldiaminopimelate aminotransferase: argD (CFOUR_05400).
(R,R)-Butane-2,3-diol <=> (R)-Acetoin. (R,R)-Butane-2,3-diol + NAD+ <=> (R)-Acetoin + NADH + H+ (R02946, EC 1.1.1.4). Catalysed by (R,R)-butanediol dehydrogenase / meso-butanediol dehydrogenase / diacetyl reductase: gutB (CFOUR_08350).
5-Phosphoribosylamine <=> 5'-Phosphoribosylglycinamide. ATP + 5-Phosphoribosylamine + Glycine <=> ADP + Orthophosphate + 5'-Phosphoribosylglycinamide (R04144, EC 6.3.4.13). Catalysed by phosphoribosylamine---glycine ligase: purD (CFOUR_09375).
5'-Phosphoribosylglycinamide <=> 5'-Phosphoribosyl-N-formylglycinamide. 10-Formyltetrahydrofolate + 5'-Phosphoribosylglycinamide <=> Tetrahydrofolate + 5'-Phosphoribosyl-N-formylglycinamide (R04325, EC 2.1.2.2). Catalysed by phosphoribosylglycinamide formyltransferase 1: purN (CFOUR_03280).
5'-Phosphoribosyl-N-formylglycinamide <=> 2-(Formamido)-N1-(5'-phosphoribosyl)acetamidine. ATP + 5'-Phosphoribosyl-N-formylglycinamide + L-Glutamine + H2O <=> ADP + Orthophosphate + 2-(Formamido)-N1-(5'-phosphoribosyl)acetamidine + L-Glutamate (R04463, EC 6.3.5.3). Catalysed by phosphoribosylformylglycinamidine synthase subunit PurS: CFOUR_09320; phosphoribosylformylglycinamidine synthase subunit PurQ / glutaminase: purQ; phosphoribosylformylglycinamidine synthase subunit PurL: purL (CFOUR_09310).
2-(Formamido)-N1-(5'-phosphoribosyl)acetamidine <=> Aminoimidazole ribotide. ATP + 2-(Formamido)-N1-(5'-phosphoribosyl)acetamidine <=> ADP + Orthophosphate + Aminoimidazole ribotide (R04208, EC 6.3.3.1). Catalysed by phosphoribosylformylglycinamidine cyclo-ligase: purM (CFOUR_09290).
Aminoimidazole ribotide <=> 5-Carboxyamino-1-(5-phospho-D-ribosyl)imidazole. ATP + Aminoimidazole ribotide + HCO3- <=> ADP + Orthophosphate + 5-Carboxyamino-1-(5-phospho-D-ribosyl)imidazole (R07404, EC 6.3.4.18). Catalysed by 5-(carboxyamino)imidazole ribonucleotide synthase: purK (CFOUR_02470).
5-Carboxyamino-1-(5-phospho-D-ribosyl)imidazole <=> 1-(5-Phospho-D-ribosyl)-5-amino-4-imidazolecarboxylate (R07405, EC 5.4.99.18). Catalysed by 5-(carboxyamino)imidazole ribonucleotide mutase: purE (CFOUR_02475).
1-(5-Phospho-D-ribosyl)-5-amino-4-imidazolecarboxylate <=> 1-(5'-Phosphoribosyl)-5-amino-4-(N-succinocarboxamide)-imidazole. ATP + 1-(5-Phospho-D-ribosyl)-5-amino-4-imidazolecarboxylate + L-Aspartate <=> ADP + Orthophosphate + 1-(5'-Phosphoribosyl)-5-amino-4-(N-succinocarboxamide)-imidazole (R04591, EC 6.3.2.6). Catalysed by phosphoribosylaminoimidazole-succinocarboxamide synthase: purC (CFOUR_09360).
1-(5'-Phosphoribosyl)-5-amino-4-(N-succinocarboxamide)-imidazole <=> 1-(5'-Phosphoribosyl)-5-amino-4-imidazolecarboxamide. 1-(5'-Phosphoribosyl)-5-amino-4-(N-succinocarboxamide)-imidazole <=> Fumarate + 1-(5'-Phosphoribosyl)-5-amino-4-imidazolecarboxamide (R04559, EC 4.3.2.2). Catalysed by adenylosuccinate lyase: purB (CFOUR_09370).
1-(5'-Phosphoribosyl)-5-amino-4-imidazolecarboxamide <=> 1-(5'-Phosphoribosyl)-5-formamido-4-imidazolecarboxamide. 10-Formyltetrahydrofolate + 1-(5'-Phosphoribosyl)-5-amino-4-imidazolecarboxamide <=> Tetrahydrofolate + 1-(5'-Phosphoribosyl)-5-formamido-4-imidazolecarboxamide (R04560, EC 2.1.2.3). Catalysed by phosphoribosylaminoimidazolecarboxamide formyltransferase / IMP cyclohydrolase: purH.
5'-Phosphoribosylglycinamide <=> 5'-Phosphoribosyl-N-formylglycinamide. Formate + ATP + 5'-Phosphoribosylglycinamide <=> ADP + Orthophosphate + 5'-Phosphoribosyl-N-formylglycinamide (R06974, EC 6.3.1.21). Catalysed by phosphoribosylglycinamide formyltransferase 2: purT (CFOUR_09840).
2-Octaprenyl-6-methoxy-1,4-benzoquinone <=> 2-Octaprenyl-3-methyl-6-methoxy-1,4-benzoquinone. 2-Octaprenyl-6-methoxy-1,4-benzoquinone + S-Adenosyl-L-methionine <=> 2-Octaprenyl-3-methyl-6-methoxy-1,4-benzoquinone + S-Adenosyl-L-homocysteine (R04990). Catalysed by demethylmenaquinone methyltransferase / 2-methoxy-6-polyprenyl-1,4-benzoquinol methylase: ubiE.
meso-2,3-Butanediol <=> (S)-Acetoin. meso-2,3-Butanediol + NAD+ <=> (S)-Acetoin + NADH + H+ (R10504, EC 1.1.1.-). Catalysed by (R,R)-butanediol dehydrogenase / meso-butanediol dehydrogenase / diacetyl reductase: gutB.
Very-long-chain acyl-CoA <=> Very-long-chain alpha-carboxyacyl-CoA. ATP + Very-long-chain acyl-CoA + HCO3- <=> ADP + Orthophosphate + Very-long-chain alpha-carboxyacyl-CoA (R13256, EC 6.4.1.-). Catalysed by acetyl-CoA/propionyl-CoA/long-chain acyl-CoA carboxylase, biotin carboxylase, biotin carboxyl carrier protein: accA1, accC2; long-chain acyl-CoA carboxylase carboxyl transferase subunit: accD2 (CFOUR_10255); propionyl-CoA/long-chain acyl-CoA carboxylase carboxyl transferase subunit: accD1; acyl-CoA carboxylase epsilon subunit: CFOUR_02425.
Meromycolic acid <=> Meromycoloyl-[acp Pks13]. ATP + Meromycolic acid + Acyl-carrier protein <=> AMP + Diphosphate + Meromycoloyl-[acp Pks13] (R13274, EC 6.2.1.-). Catalysed by fatty acyl-AMP ligase FadD32: CFOUR_10265.
Trehalose mycolic-beta-ketoester <=> Trehalose monomycolate. Trehalose monomycolate + NADP+ <=> Trehalose mycolic-beta-ketoester + NADPH + H+ (R13276). Catalysed by mycolic acid reductase: fabG2 (CFOUR_08875).
Trehalose monomycolate <=> Trehalose dimycolate + alpha,alpha-Trehalose. 2 Trehalose monomycolate <=> alpha,alpha-Trehalose + Trehalose dimycolate (R13277, EC 2.3.1.122). Catalysed by diacylglycerol O-acyltransferase / trehalose O-mycolyltransferase / mycolyltransferase Ag85: fbpC1, fbpC3.
Links Sinigrin and Sinigrin-6-phosphate. Sinigrin + Protein N(pi)-phospho-L-histidine <=> Sinigrin-6-phosphate + Protein histidine (R13791, EC 2.7.1.-). Catalysed by beta-glucoside PTS system EIICBA component: bglF2 (CFOUR_09520).
UDP-glucose <=> D-Glucose 1-phosphate. UTP + D-Glucose 1-phosphate <=> Diphosphate + UDP-glucose (R00289, EC 2.7.7.9). Catalysed by UTP--glucose-1-phosphate uridylyltransferase: gtaB1 (CFOUR_03385), gtaB2 (CFOUR_08095).
Sucrose <=> D-Fructose. Sucrose + H2O <=> D-Fructose + D-Glucose (R00801, EC 3.2.1.26). Catalysed by beta-fructofuranosidase: bfrA (CFOUR_04350).
UDP-glucose <=> alpha,alpha'-Trehalose 6-phosphate. UDP-glucose + alpha-D-Glucose 6-phosphate <=> UDP + alpha,alpha'-Trehalose 6-phosphate (R02737, EC 2.4.1.15). Catalysed by trehalose 6-phosphate synthase: otsA (CFOUR_09410).
alpha,alpha'-Trehalose 6-phosphate <=> alpha,alpha-Trehalose. alpha,alpha'-Trehalose 6-phosphate + H2O <=> alpha,alpha-Trehalose + Orthophosphate (R02778, EC 3.1.3.12). Catalysed by trehalose 6-phosphate phosphatase: otsB (CFOUR_09420).
Links UDP-glucose and UDP-6-sulfoquinovose. UDP-glucose + Sulfite <=> UDP-6-sulfoquinovose + H2O (R05775, EC 3.13.1.1). Catalysed by UDP-sulfoquinovose synthase: wbiB (CFOUR_03590).
Enzyme N6-(dihydrolipoyl)lysine + NAD+ <=> Enzyme N6-(lipoyl)lysine + NADH + H+ (R07618, EC 1.8.1.4). Catalysed by dihydrolipoyl dehydrogenase: lpd.

Other genes on the map
ppsA (CFOUR_10260): Phthiocerol/phenolphthiocerol synthesis polyketide synthase type I PpsA [K12437]

Modules complete in this genome
Valine/isoleucine biosynthesis, pyruvate => valine / 2-oxobutanoate => isoleucine (M00019)
Cysteine biosynthesis, serine => cysteine (M00021)
Tryptophan biosynthesis, chorismate => tryptophan (M00023)
Threonine biosynthesis, aspartate => homoserine => threonine (M00018)
Leucine biosynthesis, 2-oxoisovalerate => 2-oxoisocaproate (M00432)
dTDP-L-Rha biosynthesis, Glc-1P => dTDP-L-Rha (M00793)

Related pathways
Glycolysis / Gluconeogenesis; Citrate cycle (TCA cycle); Pentose phosphate pathway; Ubiquinone and other terpenoid-quinone biosynthesis; Arginine biosynthesis; Purine metabolism; Alanine, aspartate and glutamate metabolism; Glycine, serine and threonine metabolism; Monobactam biosynthesis; Cysteine and methionine metabolism; Valine, leucine and isoleucine degradation; Valine, leucine and isoleucine biosynthesis; Lysine biosynthesis; Carbapenem biosynthesis; Histidine metabolism; Tryptophan metabolism; Phenylalanine, tyrosine and tryptophan biosynthesis; Novobiocin biosynthesis; Cyanoamino acid metabolism; Starch and sucrose metabolism; Streptomycin biosynthesis; Polyketide sugar unit biosynthesis; Acarbose and validamycin biosynthesis; Glycerophospholipid metabolism; Glyoxylate and dicarboxylate metabolism; Butanoate metabolism; Riboflavin metabolism; Pantothenate and CoA biosynthesis; Porphyrin metabolism; Terpenoid backbone biosynthesis; Biosynthesis of various antibiotics
